Folate biosynthesis in Thioploca ingrica
Subsystem of KBase model GCF_000828835.1, a genome-scale metabolic model of Thioploca ingrica. It holds 13 reactions and 18 genes.
The model file names no subsystems; reactions are grouped by the subsystem or pathway that their identifiers have in BiGG, VMH, KEGG or MetaCyc, so a group may be only a fragment of its pathway.

1. chorismate:L-glutamine aminotransferase, EC 2.6.1.85
   L-Glutamine + Chorismate ⇌ L-Glutamate + ADC  (cytosol)
   Genes: THII_RS09745 or THII_RS09745 or THII_RS11315

2. 7,8-dihydropteroate:L-glutamate ligase (ADP-forming), EC 6.3.2.12, 6.3.2.17
   ATP + L-Glutamate + Dihydropteroate → ADP + Phosphate + H+ + Dihydrofolate  (cytosol)
   Genes: THII_RS02950

3. Tetrahydrofolate:L-glutamate gamma-ligase (ADP-forming), EC 6.3.2.17
   ATP + L-Glutamate + Tetrahydrofolate → ADP + Phosphate + H+ + THF-L-glutamate  (cytosol)
   Genes: THII_RS02950

4. 4-amino-4-deoxychorismate pyruvate-lyase, EC 4.1.3.38
   ADC → Pyruvate + H+ + ABEE  (cytosol)
   Genes: THII_RS11310

5. 2-amino-4-hydroxy-6-hydroxymethyl-7,8-dihydropteridine-diphosphate:4-aminobenzoate 2-amino-4-hydroxydihydropteridine-6-methenyltransferase, EC 2.5.1.15
   ABEE + 2-Amino-4-hydroxy-6-hydroxymethyl-7-8-dihydropteridinediphosphate → PPi + H+ + Dihydropteroate  (cytosol)
   Genes: THII_RS17915

6. 2-amino-4-hydroxy-6-hydroxymethyl-7,8-dihydropteridine:4-aminobenzoate 2-amino-4-hydroxydihydropteridine-6-methenyltransferase, EC 2.5.1.15
   ABEE + 6-hydroxymethyl dihydropterin ⇌ H2O + Dihydropteroate  (cytosol)
   Genes: THII_RS17915

7. GTP 8,9-hydrolase, EC 3.5.4.16
   H2O + GTP → Formamidopyrimidine nucleoside triphosphate  (cytosol)
   Genes: THII_RS07190

8. formamidopyrimidine nucleoside triphosphate amidohydrolase, EC 3.5.4.16
   H2O + Formamidopyrimidine nucleoside triphosphate ⇌ Formate + H+ + 2,5-Diaminopyrimidine nucleoside triphosphate  (cytosol)
   Genes: THII_RS07190

9. 2,5-Diaminopyrimidine nucleoside triphosphate mutase, EC 3.5.4.16
   2,5-Diaminopyrimidine nucleoside triphosphate ⇌ 2,5-Diamino-6-(5'-triphosphoryl-3',4'-trihydroxy-2'-oxopentyl)- amino-4-oxopyrimidine  (cytosol)
   Genes: THII_RS07190

10. 2-Amino-4-hydroxy-6-(erythro-1,2,3-trihydroxypropyl) dihydropteridine triphosphate hydrolase, EC 3.5.4.16
   2,5-Diamino-6-(5'-triphosphoryl-3',4'-trihydroxy-2'-oxopentyl)- amino-4-oxopyrimidine → H2O + 7,8-Dihydroneopterin 3'-triphosphate  (cytosol)
   Genes: THII_RS07190

11. 2-Amino-4-hydroxy-6-(erythro-1,2,3-trihydroxypropyl) dihydropteridine triphosphate phosphohydrolase (alkaline optimum), EC 3.1.3.1
   3 H2O + 7,8-Dihydroneopterin 3'-triphosphate → 3 Phosphate + 3 H+ + Dihydroneopterin  (cytosol)
   Genes: THII_RS15675 and THII_RS00495 and THII_RS20160 and THII_RS02530 and THII_RS09735 and THII_RS00090 and THII_RS03755 and THII_RS15130 and THII_RS19695

12. 2-amino-4-hydroxy-6-(D-erythro-1,2,3-trihydroxypropyl)-7,8-dihydropteridine glycolaldehyde-lyase, EC 4.1.2.25
   Dihydroneopterin ⇌ Glycolaldehyde + 6-hydroxymethyl dihydropterin  (cytosol)
   Genes: THII_RS01980

13. ATP:2-amino-4-hydroxy-6-hydroxymethyl-7,8-dihydropteridine 6'-pyrophosphotransferase, EC 2.7.6.3
   ATP + 6-hydroxymethyl dihydropterin ⇌ AMP + H+ + 2-Amino-4-hydroxy-6-hydroxymethyl-7-8-dihydropteridinediphosphate  (cytosol)
   Genes: THII_RS01985 and THII_RS07685